Starch and sucrose metabolism in an organism or community that the file does not name
Subsystem of models (egreen18/LrGG_GEM), a genome-scale metabolic model of an organism or community that the file does not name. It holds 7 reactions and 6 genes.
The model file names no subsystems; reactions are grouped by the subsystem or pathway that their identifiers have in BiGG, VMH, KEGG or MetaCyc, so a group may be only a fragment of its pathway.

- ATP + Glucose-1-phosphate <-> PPi + ADPglucose in the cytosol. ATP:alpha-D-glucose-1-phosphate adenylyltransferase (EC 2.7.7.27), encoded by G_LGG_RS09755 [LGG_RS09755]. KEGG R00948; MetaNetX MNXR100243, MNXR140067.
- Phosphate + TRHL <-> D-Glucose + beta-D-Glucose 1-phosphate in the cytosol. alpha,alpha-Trehalose:orthophosphate beta-D-glucosyltransferase (EC 2.4.1.64), encoded by G_LGG_RS04525 [LGG_RS04525]. KEGG R06053, R02727; MetaNetX MNXR140006, MNXR107696.
- Maltose + Phosphate <-> D-Glucose + beta-D-Glucose 1-phosphate in the cytosol. Maltose:phosphate 1-beta-D-glucosyltransferase (EC 2.4.1.8), encoded by G_LGG_RS04525 [LGG_RS04525]. KEGG R01555, R06040; MetaNetX MNXR101717.
- H2O + Trehalose 6-phosphate <-> D-Glucose + D-glucose-6-phosphate in the cytosol. alpha,alpha-Trehalose-6-phosphate phosphoglucohydrolase (EC 3.2.1.93, 3.2.1.122), encoded by G_LGG_RS02850 [LGG_RS02850]. KEGG R06113, R00837; MetaNetX MNXR104925, MNXR141020.
- H2O + Amylotriose <-> Maltose + D-Glucose in the cytosol. Maltodextrin glucosidase (maltotriose) (EC 2.4.1.8, 3.2.1.20), encoded by G_LGG_RS10130 [LGG_RS10130] and G_LGG_RS12890 [LGG_RS12890]. MetaNetX MNXR142145.
- H2O + Maltose -> 2 D-Glucose in the cytosol. maltose glucohydrolase (EC 3.2.1.20), encoded by G_LGG_RS10130 [LGG_RS10130] and G_LGG_RS12890 [LGG_RS12890]. KEGG R00028, R06084; MetaNetX MNXR110025, MNXR101350.
- beta-D-Glucose 1-phosphate <-> beta-D-Glucose 6-phosphate in the cytosol. beta-D-Glucose 1-phosphate 1,6-phosphomutase (EC 5.4.2.6), encoded by G_LGG_RS04530 [LGG_RS04530]. KEGG R02728; MetaNetX MNXR102549.